De Novo Triacylglycerol Biosynthesis TG(i-20:0/13:0/i-24:0) (SMP0111051, PW112094)

Organism: Bos taurus
Category: Metabolic
Propagated by homology from PW040827

Summary
A triglyceride (TG, triacylglycerol, TAG, or triacylglyceride) is an ester derived from glycerol and three fatty acids. Triglycerides are the main constituents of body fat in humans and other animals, as well as vegetable fat. They are also present in the blood to enable the bidirectional transference of adipose fat and blood glucose from the liver, and are a major component of human skin oils (Wikipedia). De novo biosynthesis of triglycerides is also known as the phosphatidic acid pathway, and it is mainly associated with the liver and adipose tissue. All membrane-localized enzymes are coloured dark green in the image. First, dihydroxyacetone phosphate (or glycerone phosphate) from glycolysis is used by the cytosolic enzyme glycerol-3-phosphate dehydrogenase [NAD(+)] to synthesize sn-glycerol 3-phosphate. Second, the mitochondrial outer membrane enzyme glycerol-3-phosphate acyltransferase esterifies an acyl-group to the sn-1 position of sn-glycerol 3-phosphate to form 1-acyl-sn-glycerol 3-phosphate (lysophosphatidic acid or LPA). The next three steps are localized to the endoplasmic reticulum membrane. The enzyme 1-acyl-sn-glycerol-3-phosphate acyltransferase converts LPA into phosphatidic acid (1,2-diacyl-sn-glycerol 3-phosphate) by esterifying an acyl-group to the sn-2 position of the glycerol backbone. Next, magnesium-dependent phosphatidate phosphatase catalyzes the conversion of phosphatidic acid into diacylglycerol. Last, the enzyme diacylglycerol O-acyltransferase synthesizes triacylglycerol from diacylglycerol and a fatty acyl-CoA.

Proteins
Glycerol-3-phosphate dehydrogenase [NAD(+)], cytoplasmic (GPD1, Q5EA88); Dihydroxyacetone phosphate acyltransferase (GNPAT, A4IF87); Lipin 1 (LPIN1, E1BPE8); Diacylglycerol O-acyltransferase 1 (DGAT1, Q8MK44); 1-acyl-sn-glycerol-3-phosphate acyltransferase alpha (AGPAT1, Q95JH2)

Metabolites
Coenzyme A; DG(i-20:0/13:0/0:0); Dihydroxyacetone phosphate; Glycerol 3-phosphate; Hydrogen Ion; Isoeicosanoyl-CoA; Isotetracosanoyl-CoA; LPA(i-20:0/0:0); NAD; NADH; PA(i-20:0/13:0); Phosphate; TG(i-20:0/13:0/i-24:0); Tridecanoyl-CoA; Water

Reactions and transport
1. NADH + Dihydroxyacetone phosphate + Hydrogen Ion => NAD + Glycerol 3-phosphate; catalyst: Glycerol-3-phosphate dehydrogenase [NAD(+)], cytoplasmic (GPD1)
2. Isoeicosanoyl-CoA + Glycerol 3-phosphate => Coenzyme A + LPA(i-20:0/0:0); catalyst: Dihydroxyacetone phosphate acyltransferase (GNPAT)
3. Transport: LPA(i-20:0/0:0) [Mitochondrial Outer Membrane] => LPA(i-20:0/0:0) [Endoplasmic Reticulum Membrane]
4. LPA(i-20:0/0:0) + Tridecanoyl-CoA => Coenzyme A + PA(i-20:0/13:0); catalyst: 1-acyl-sn-glycerol-3-phosphate acyltransferase alpha (AGPAT1)
5. Water + PA(i-20:0/13:0) => DG(i-20:0/13:0/0:0) + Phosphate; catalyst: Lipin 1 (LPIN1)
6. Isotetracosanoyl-CoA + DG(i-20:0/13:0/0:0) => Coenzyme A + TG(i-20:0/13:0/i-24:0); catalyst: Diacylglycerol O-acyltransferase 1 (DGAT1)

Linked pathways
Glycolysis via Dihydroxyacetone phosphate

References
PMID 8944226